Phenylobacterium-zucineum (paromita98/RECONSTRUCTION-OF-GENOME-SCALE-METABOLIC-MODEL): FUCDEGRA-NP
Organism: Phenylobacterium zucineum
4 reactions.

reaction | equation | compartment | EC | gene rule | PMID
rxn02770_c0: L-Rhamnofuranose:NAD+ 1-oxidoreductase | NAD + L-Rhamnofuranose ⇌ H+ + NADH + L-Rhamno-1,4-lactone | cytosol | 1.1.1.173 | - | -
rxn02675_c0: L-rhamno-1,4-lactone lactonohydrolase | H2O + L-Rhamno-1,4-lactone ⇌ H+ + L-Rhamnonate | cytosol | 3.1.1.65 | - | -
rxn14044_c0: L-fucose:NAD+ 1-oxidoreductase | NAD + L-Fucose ⇌ H+ + NADH + L-Fucono-1,5-lactone | cytosol | 1.1.1.173 | - | -
rxn90010_c0: L-fuconolactone hydrolase | H2O + L-Fucono-1,5-lactone → H+ + L-Fuconate | cytosol | 3.1.1.65 | - | -